KBase model GCF_001547975.1: Glycerophospholipid metabolism
Organism: Mycoplasmopsis arginini
36 reactions and 6 genes.
The model file names no subsystems; reactions are grouped by the subsystem or pathway that their identifiers have in BiGG, VMH, KEGG or MetaCyc, so a group may be only a fragment of its pathway.

1. sn-Glycerol-3-phosphate:NADP+ 2-oxidoreductase (rxn00612_c0), EC 1.1.1.94
   NADP + Glycerol-3-phosphate <-> NADPH + H+ + Glycerone-phosphate  (cytosol)
   Genes: MARG145_RS00115
   KEGG R00844

2. sn-Glycerol-3-phosphate:NAD+ 2-oxidoreductase (rxn00611_c0), EC 1.1.1.8, 1.1.1.94
   NAD + Glycerol-3-phosphate <-> NADH + H+ + Glycerone-phosphate  (cytosol)
   Genes: MARG145_RS00115
   KEGG R00842

3. glycerol-3-phosphate acyltransferase (C18:0) (rxn08551_c0), EC 2.3.1.15
   H+ + Glycerol-3-phosphate + Octadecanoyl-ACP <-> ACP + 1-octadecanoyl-sn-glycerol 3-phosphate  (cytosol)
   Genes: plsY [MARG145_RS01940] and plsX [MARG145_RS01730]

4. 1-octadecanoyl-sn-glycerol 3-phosphate O-acyltransferase (n-C18:0) (rxn08088_c0), EC 2.3.1.51
   2 H+ + Octadecanoyl-ACP + 1-octadecanoyl-sn-glycerol 3-phosphate -> ACP + 1,2-dioctadecanoyl-sn-glycerol 3-phosphate  (cytosol)
   Genes: MARG145_RS01435

5. CDP-diacylglycerol synthetase (n-C18:0) (rxn08311_c0), EC 2.7.7.41
   CTP + 1,2-dioctadecanoyl-sn-glycerol 3-phosphate <-> PPi + H+ + CDP-1,2-dioctadecanoylglycerol  (cytosol)
   Genes: MARG145_RS01755

6. Phosphatidylglycerol synthase (n-C18:0) (rxn09113_c0), EC 2.7.8.5
   Glycerol-3-phosphate + CDP-1,2-dioctadecanoylglycerol <-> CMP + Phosphatidylglycerophosphate dioctadecanoyl  (cytosol)
   Genes: pgsA [MARG145_RS00445]

7. Phosphatidylserine syntase (n-C18:0) (rxn09210_c0), EC 2.7.8.8
   L-Serine + CDP-1,2-dioctadecanoylglycerol -> CMP + 2 H+ + phosphatidylserine dioctadecanoyl  (cytosol)

8. Phosphatidylserine decarboxylase (n-C18:0) (rxn09202_c0), EC 4.1.1.65
   2 H+ + phosphatidylserine dioctadecanoyl -> CO2 + phosphatidylethanolamine dioctadecanoyl  (cytosol)

9. cardiolipin hydrolase (periplasm, n-C18:0) (rxn08224_c0)
   1,2-dioctadecanoyl-sn-glycerol 3-phosphate + Phosphatidylglycerol dioctadecanoyl -> H2O + cardiolipin tetraoctadecanoyl  (cytosol)

10. cardiolipin synthase (periplasmic, n-C18:0) (rxn08231_c0)
   Glycerol + cardiolipin tetraoctadecanoyl -> 2 Phosphatidylglycerol dioctadecanoyl  (cytosol)

11. glycerol-3-phosphate acyltransferase (C12:0) (rxn08546_c0), EC 2.3.1.15
   Glycerol-3-phosphate + Dodecanoyl-ACP -> ACP + 1-dodecanoyl-sn-glycerol 3-phosphate  (cytosol)
   Genes: plsY [MARG145_RS01940] and plsX [MARG145_RS01730]

12. 1-tetradecanoyl-sn-glycerol 3-phosphate O-acyltransferase (n-C12:0) (rxn08083_c0), EC 2.3.1.51
   H+ + Dodecanoyl-ACP + 1-dodecanoyl-sn-glycerol 3-phosphate -> ACP + 1,2-didodecanoyl-sn-glycerol 3-phosphate  (cytosol)
   Genes: MARG145_RS01435

13. CDP-diacylglycerol synthetase (n-C12:0) (rxn08306_c0), EC 2.7.7.41
   CTP + 1,2-didodecanoyl-sn-glycerol 3-phosphate <-> PPi + H+ + CDP-1,2-didodecanoylglycerol  (cytosol)
   Genes: MARG145_RS01755

14. Phosphatidylglycerol synthase (n-C12:0) (rxn09108_c0), EC 2.7.8.5
   Glycerol-3-phosphate + CDP-1,2-didodecanoylglycerol <-> CMP + Phosphatidylglycerophosphate didodecanoyl  (cytosol)
   Genes: pgsA [MARG145_RS00445]

15. glycerol-3-phosphate acyltransferase (C14:0) (rxn08547_c0), EC 2.3.1.15
   Glycerol-3-phosphate + Myristoyl-ACP -> ACP + 1-tetradecanoyl-sn-glycerol 3-phosphate  (cytosol)
   Genes: plsY [MARG145_RS01940] and plsX [MARG145_RS01730]

16. 1-tetradecanoyl-sn-glycerol 3-phosphate O-acyltransferase (n-C14:0) (rxn08084_c0), EC 2.3.1.51
   H+ + Myristoyl-ACP + 1-tetradecanoyl-sn-glycerol 3-phosphate -> ACP + 1,2-ditetradecanoyl-sn-glycerol 3-phosphate  (cytosol)
   Genes: MARG145_RS01435

17. CDP-diacylglycerol synthetase (n-C14:0) (rxn08307_c0), EC 2.7.7.41
   CTP + 1,2-ditetradecanoyl-sn-glycerol 3-phosphate <-> PPi + H+ + CDP-1,2-ditetradecanoylglycerol  (cytosol)
   Genes: MARG145_RS01755

18. Phosphatidylglycerol synthase (n-C14:0) (rxn09109_c0), EC 2.7.8.5
   Glycerol-3-phosphate + CDP-1,2-ditetradecanoylglycerol <-> CMP + Phosphatidylglycerophosphate ditetradecanoyl  (cytosol)
   Genes: pgsA [MARG145_RS00445]

19. glycerol-3-phosphate acyltransferase (C18:1) (rxn08552_c0), EC 2.3.1.15
   2 H+ + Glycerol-3-phosphate + Octadecenoyl-ACP -> ACP + 1-octadec-11-enoyl-sn-glycerol 3-phosphate  (cytosol)
   Genes: plsY [MARG145_RS01940] and plsX [MARG145_RS01730]

20. 1-octadec-7-enoyl-sn-glycerol 3-phosphate O-acyltransferase (n-C18:1) (rxn08089_c0), EC 2.3.1.51
   H+ + Octadecenoyl-ACP + 1-octadec-11-enoyl-sn-glycerol 3-phosphate -> ACP + 1,2-dioctadec-11-enoyl-sn-glycerol 3-phosphate  (cytosol)
   Genes: MARG145_RS01435

21. CDP-diacylglycerol synthetase (n-C18:1) (rxn08312_c0), EC 2.7.7.41
   CTP + 1,2-dioctadec-11-enoyl-sn-glycerol 3-phosphate <-> PPi + H+ + CDP-1,2-dioctadec-11-enoylglycerol  (cytosol)
   Genes: MARG145_RS01755

22. Phosphatidylglycerol synthase (n-C18:1) (rxn09114_c0), EC 2.7.8.5
   Glycerol-3-phosphate + CDP-1,2-dioctadec-11-enoylglycerol <-> CMP + Phosphatidylglycerophosphate dioctadec-11-enoyl  (cytosol)
   Genes: pgsA [MARG145_RS00445]

23. glycerol-3-phosphate acyltransferase (C14:1) (rxn08548_c0), EC 2.3.1.15
   2 H+ + Glycerol-3-phosphate + Tetradecenoyl-ACP -> ACP + 1-tetradec-7-enoyl-sn-glycerol 3-phosphate  (cytosol)
   Genes: plsY [MARG145_RS01940] and plsX [MARG145_RS01730]

24. 1-tetradec-7-enoyl-sn-glycerol 3-phosphate O-acyltransferase (n-C14:1) (rxn08085_c0), EC 2.3.1.51
   H+ + Tetradecenoyl-ACP + 1-tetradec-7-enoyl-sn-glycerol 3-phosphate -> ACP + 1,2-ditetradec-7-enoyl-sn-glycerol 3-phosphate  (cytosol)
   Genes: MARG145_RS01435

25. CDP-diacylglycerol synthetase (n-C14:1) (rxn08308_c0), EC 2.7.7.41
   CTP + 1,2-ditetradec-7-enoyl-sn-glycerol 3-phosphate <-> PPi + H+ + CDP-1,2-ditetradec-7-enoylglycerol  (cytosol)
   Genes: MARG145_RS01755

26. Phosphatidylglycerol synthase (n-C14:1) (rxn09110_c0), EC 2.7.8.5
   Glycerol-3-phosphate + CDP-1,2-ditetradec-7-enoylglycerol <-> CMP + Phosphatidylglycerophosphate ditetradec-7-enoyl  (cytosol)
   Genes: pgsA [MARG145_RS00445]

27. glycerol-3-phosphate acyltransferase (C16:1) (rxn08550_c0), EC 2.3.1.15
   2 H+ + Glycerol-3-phosphate + Hexadecenoyl-ACP -> ACP + 1-hexadec-9-enoyl-sn-glycerol 3-phosphate  (cytosol)
   Genes: plsY [MARG145_RS01940] and plsX [MARG145_RS01730]

28. 1-hexadec-7-enoyl-sn-glycerol 3-phosphate O-acyltransferase (n-C16:1) (rxn08087_c0), EC 2.3.1.51
   H+ + Hexadecenoyl-ACP + 1-hexadec-9-enoyl-sn-glycerol 3-phosphate -> ACP + 1,2-dihexadec-9-enoyl-sn-glycerol 3-phosphate  (cytosol)
   Genes: MARG145_RS01435

29. CDP-diacylglycerol synthetase (n-C16:1) (rxn08310_c0), EC 2.7.7.41
   CTP + 1,2-dihexadec-9-enoyl-sn-glycerol 3-phosphate <-> PPi + H+ + CDP-1,2-dihexadec-9-enoylglycerol  (cytosol)
   Genes: MARG145_RS01755

30. Phosphatidylglycerol synthase (n-C16:1) (rxn09112_c0), EC 2.7.8.5
   Glycerol-3-phosphate + CDP-1,2-dihexadec-9-enoylglycerol <-> CMP + Phosphatidylglycerophosphate dihexadec-9-enoyl  (cytosol)
   Genes: pgsA [MARG145_RS00445]

31. glycerol-3-phosphate acyltransferase (C16:0) (rxn08549_c0), EC 2.3.1.15
   2 H+ + Glycerol-3-phosphate + Palmitoyl-ACP -> ACP + 1-hexadecanoyl-sn-glycerol 3-phosphate  (cytosol)
   Genes: plsY [MARG145_RS01940] and plsX [MARG145_RS01730]

32. 1-hexadecanoyl-sn-glycerol 3-phosphate O-acyltransferase (n-C16:0) (rxn08086_c0), EC 2.3.1.51
   H+ + Palmitoyl-ACP + 1-hexadecanoyl-sn-glycerol 3-phosphate -> ACP + 1,2-dihexadecanoyl-sn-glycerol 3-phosphate  (cytosol)
   Genes: MARG145_RS01435

33. CDP-diacylglycerol synthetase (n-C16:0) (rxn08309_c0), EC 2.7.7.41
   CTP + 1,2-dihexadecanoyl-sn-glycerol 3-phosphate <-> PPi + H+ + CDP-1,2-dihexadecanoylglycerol  (cytosol)
   Genes: MARG145_RS01755

34. Phosphatidylglycerol synthase (n-C16:0) (rxn09111_c0), EC 2.7.8.5
   Glycerol-3-phosphate + CDP-1,2-dihexadecanoylglycerol <-> CMP + Phosphatidylglycerophosphate dihexadecanoyl  (cytosol)
   Genes: pgsA [MARG145_RS00445]

35. sn-Glycerol-3-phosphate:oxygen 2-oxidoreductase (rxn00614_c0), EC 1.1.3.21
   O2 + Glycerol-3-phosphate -> H2O2 + Glycerone-phosphate  (cytosol)
   KEGG R00846

36. sn-Glycerol-3-phosphate:(acceptor) 2-oxidoreductase (rxn00616_c0), EC 1.1.5.3, 1.1.99.5
   FAD + H+ + Glycerol-3-phosphate -> Glycerone-phosphate + FADH2  (cytosol)
   KEGG R00848